Porphyrin and chlorophyll metabolism in an organism or community that the file does not name
Subsystem of iJM658 (Fxe/biomodels), a genome-scale metabolic model of an organism or community that the file does not name. It holds 26 reactions and 22 genes.

- O2 + 4 FE2 + 4 H -> 4 FE3 + 2 H2O in the cytosol. ferritin, encoded by CgS9114_12692.
- GTP + ADOCBI -> H + ADOCBIP + GDP in the cytosol. adenosylcobinamide kinase, encoded by CgS9114_14622.
- GTP + H + ADOCBIP -> PPi + AGDPCBI in the cytosol. adenosylcobinamide kinase, encoded by CgS9114_02113.
- RIBAZ + AGDPCBI -> COBCE + H + GMP in the cytosol. adenosylcobalamin (5'-phosphate) synthase, encoded by CgS9114_08181.
- NAMN + DIMBEN -> NICA + H + RI5P in the cytosol. Nicotinate-nucleotide:dimethylbenzimidazole|E2.4.2.21, cobU, cobT; nicotinate-nucleotide--dimethylbenzimidazole phosphoribosyltransferase, encoded by CgS9114_08176.
- COHYP6 + SAM <-> COPR7 + SAH + H in the cytosol. rxn07588, encoded by CgS9114_07045.
- COPR7 + SAM <-> CO2 + SAH + COPR8 in the cytosol. rxn07589, encoded by CgS9114_07045.
- PRE6Y + 2 SAM <-> PRE8X + CO2 + 2 SAH + 2 H in the cytosol. S-Adenosyl-L-methionine:1-precorrin-6Y C5,15-methyltransferase, encoded by CgS9114_07045 or CgS9114_07045.
- GLU + ETRNA + ATP -> AMP + PPi + LGLUTRNA in the cytosol. nondiscriminating glutamyl-tRNA synthetase, encoded by CgS9114_01369 or CgS9114_05657.
- LGLUTRNA + H + NADPH -> S4AMOXOPE + ETRNA + NADP in the cytosol. glutamyl-tRNA reductase, encoded by CgS9114_05277.
- S4AMOXOPE -> AMIEVUL in the cytosol. glutamate-1-semialdehyde 2,1-aminomutase, encoded by CgS9114_05382.
- 2 AMIEVUL -> PPBG + 2 H2O + H in the cytosol. porphobilinogen synthase (hemB), encoded by CgS9114_05352.
- 4 PPBG + H2O -> HMTB + 4 NH3 in the cytosol. hydroxymethylbilane synthase (hemC), encoded by CgS9114_06490.
- 8 H + HMTB -> UDPGI + H2O in the cytosol. spontaneous, no gene assigned.
- UDPGI -> 4 CO2 + CPGI + 4 H in the cytosol. uroporphyrinogen III decarboxylase, encoded by CgS9114_05372.
- HMTB -> H2O + UPGIII in the cytosol. uroporphyrinogen-III synthase, encoded by CgS9114_05342.
- 4 H + UPGIII -> 4 CO2 + CPGIII in the cytosol. uroporphyrinogen decarboxylase, encoded by CgS9114_05372.
- CPGIII + 2 SAM -> PPGIX + 2 CO2 + 2 DAD5 + 2 MET in the cytosol. oxygen-independent coproporphyrinogen III oxidase, encoded by CgS9114_09391.
- 2 PPGIX + 3 O2 -> 2 PPRIX + 6 H2O in the cytosol. protoporphyrinogen oxidase, encoded by CgS9114_05377.
- FE2 + PPRIX -> HEME + 2 H in the cytosol. ferrochelatase, encoded by CgS9114_06780.
- H2O + HEME + FRDP <-> HEMEO + PPi in the cytosol. protoheme IX farnesyltransferase, encoded by CgS9114_06630 or CgS9114_05452.
- HEMEO + H2O -> HEMEA + 4 H in the cytosol. Heme A synthase (EC 1.3), encoded by CgS9114_06645.
- O2 + CPGIII + 2 H <-> PPGIX + 2 CO2 + 2 H2O in the cytosol. Coproporphyrinogen:oxygen oxidoreductase(decarboxylating), encoded by CgS9114_09391.
- UPGIII + 2 SAM -> PRE2 + 2 SAH + H in the cytosol. uroporphyrinogen methyltransferase (EC 2.1.1.107), encoded by CgS9114_11532.
- PRE2 + NAD -> SHCR + 2 H + NADH in the cytosol. S-Adenosyl-L-methionine:uroporphyrin-III C-methyltransferase, encoded by CgS9114_11532.
- COBALT2 + SHCR <-> COSIR + 2 H in the cytosol. sirohydrochlorin cobalt-lyase, encoded by CgS9114_00245.